Pathway: Microbial metabolism in diverse environments - Nonomuraea fuscirosea (part 1 of 3)
KEGG pathway nfs01120
Organism: Nonomuraea fuscirosea (Prokaryotes > Bacteria > Actinomycetota > Nonomuraea)
The steps and any description are KEGG's general ones. This genome's genes are matched to them by orthology.
Class: Pathway map

Pentose phosphate pathway (Pentose phosphate cycle) (module M00004, complete in this genome):
(1) beta-D-Glucose 6-phosphate <=> D-Glucono-1,5-lactone 6-phosphate. beta-D-Glucose 6-phosphate + NADP+ <=> D-Glucono-1,5-lactone 6-phosphate + NADPH + H+ (R02736, EC 1.1.1.363, 1.1.1.49). Catalysed by glucose-6-phosphate 1-dehydrogenase: zwf (OIE67_12430), zwf (OIE67_24735), zwf (OIE67_25855), OIE67_50425. Alternatively: beta-D-Glucose 6-phosphate + NAD+ <=> D-Glucono-1,5-lactone 6-phosphate + NADH + H+ (R10907, EC 1.1.1.363). Catalysed by glucose-6-phosphate 1-dehydrogenase: zwf, OIE67_50425.
(2) D-Glucono-1,5-lactone 6-phosphate <=> 6-Phospho-D-gluconate. D-Glucono-1,5-lactone 6-phosphate + H2O <=> 6-Phospho-D-gluconate (R02035, EC 3.1.1.31). Catalysed by 6-phosphogluconolactonase: pgl (OIE67_12420); 6-phosphogluconolactonase: OIE67_28750.
(3) 6-Phospho-D-gluconate <=> D-Ribulose 5-phosphate. 6-Phospho-D-gluconate + NADP+ <=> D-Ribulose 5-phosphate + CO2 + NADPH + H+ (R01528, EC 1.1.1.44). Catalysed by 6-phosphogluconate dehydrogenase: gndA (OIE67_24215), gnd (OIE67_47680). Alternatively: 6-Phospho-D-gluconate + NAD+ <=> D-Ribulose 5-phosphate + CO2 + NADH + H+ (R10221, EC 1.1.1.343). Catalysed by 6-phosphogluconate dehydrogenase: gndA, gnd.
(4) D-Ribulose 5-phosphate <=> D-Xylulose 5-phosphate (R01529, EC 5.1.3.1). Catalysed by ribulose-phosphate 3-epimerase: rpe (OIE67_28375).
(5) From the product of step 3: D-Ribulose 5-phosphate <=> D-Ribose 5-phosphate. D-Ribose 5-phosphate <=> D-Ribulose 5-phosphate (R01056, EC 5.3.1.6). Catalysed by ribose 5-phosphate isomerase B: OIE67_02640, OIE67_05415.
(6) D-Ribose 5-phosphate + D-Xylulose 5-phosphate <=> Sedoheptulose 7-phosphate + D-Glyceraldehyde 3-phosphate. Sedoheptulose 7-phosphate + D-Glyceraldehyde 3-phosphate <=> D-Ribose 5-phosphate + D-Xylulose 5-phosphate (R01641, EC 2.2.1.1). Catalysed by transketolase: OIE67_01845, tkt (OIE67_12445), OIE67_32955, OIE67_32960.
(7) Sedoheptulose 7-phosphate + D-Glyceraldehyde 3-phosphate <=> D-Erythrose 4-phosphate + D-Fructose 6-phosphate (R08575, EC 2.2.1.2). Catalysed by transaldolase: tal (OIE67_12440).
(8) D-Erythrose 4-phosphate + D-Xylulose 5-phosphate <=> D-Fructose 6-phosphate + D-Glyceraldehyde 3-phosphate. D-Fructose 6-phosphate + D-Glyceraldehyde 3-phosphate <=> D-Erythrose 4-phosphate + D-Xylulose 5-phosphate (R01067, EC 2.2.1.1). Catalysed by transketolase: OIE67_01845, tkt, OIE67_32955, OIE67_32960.
(9) D-Fructose 6-phosphate <=> alpha-D-Glucose 6-phosphate. alpha-D-Glucose 6-phosphate <=> D-Fructose 6-phosphate (R13199, EC 5.3.1.9). Catalysed by glucose-6-phosphate isomerase: OIE67_12435, pgi (OIE67_24740).
(10) alpha-D-Glucose 6-phosphate <=> beta-D-Glucose 6-phosphate (R02739, EC 5.3.1.9). Catalysed by glucose-6-phosphate isomerase: OIE67_12435, pgi.

Entner-Doudoroff pathway, glucose-6P => glyceraldehyde-3P + pyruvate (module M00008, complete in this genome):
(1) beta-D-Glucose 6-phosphate <=> D-Glucono-1,5-lactone 6-phosphate. Reaction R02736 (zwf, OIE67_50425), as in step 1 of module M00004.
(2) D-Glucono-1,5-lactone 6-phosphate <=> 6-Phospho-D-gluconate. Reaction R02035 (pgl, OIE67_28750), as in step 2 of module M00004.
(3) 6-Phospho-D-gluconate <=> 2-Dehydro-3-deoxy-6-phospho-D-gluconate. 6-Phospho-D-gluconate <=> 2-Dehydro-3-deoxy-6-phospho-D-gluconate + H2O (R02036, EC 4.2.1.12). Catalysed by phosphogluconate dehydratase: edd (OIE67_25860).
(4) 2-Dehydro-3-deoxy-6-phospho-D-gluconate <=> D-Glyceraldehyde 3-phosphate + Pyruvate (R05605, EC 4.1.2.14). Catalysed by 2-dehydro-3-deoxyphosphogluconate aldolase / (4S)-4-hydroxy-2-oxoglutarate aldolase: eda (OIE67_25870), OIE67_25920.

Dissimilatory nitrate reduction, nitrate => ammonia (module M00530, complete in this genome):
(1) Nitrate <=> Nitrite. Nitrite + Acceptor + H2O <=> Nitrate + Reduced acceptor (R00798, EC 1.7.99.-). Catalysed by assimilatory nitrate reductase electron transfer subunit: OIE67_06895; nitrate reductase / nitrite oxidoreductase, alpha subunit: OIE67_54775; nitrate reductase / nitrite oxidoreductase, beta subunit: narH (OIE67_54770); assimilatory nitrate reductase catalytic subunit: OIE67_06890; nitrate reductase gamma subunit: narI (OIE67_54760). Alternatively: Nitrate + Hydroquinone <=> Nitrite + Quinone + H2O (R09497, EC 1.7.5.1). Catalysed by nitrate reductase / nitrite oxidoreductase, alpha subunit: OIE67_54775; nitrate reductase / nitrite oxidoreductase, beta subunit: narH; nitrate reductase gamma subunit: narI.
(2) Nitrite <=> Ammonia. Ammonia + 3 NAD+ + 2 H2O <=> Nitrite + 3 NADH + 3 H+ (R00787, EC 1.7.1.15). Catalysed by nitrite reductase (NADH) large subunit: nirB (OIE67_06900); nitrite reductase (NADH) small subunit: nirD (OIE67_06905).

Phosphate acetyltransferase-acetate kinase pathway, acetyl-CoA => acetate (module M00579, complete in this genome):
(1) Acetyl-CoA <=> Acetyl phosphate. Acetyl-CoA + Orthophosphate <=> CoA + Acetyl phosphate (R00230, EC 2.3.1.8). Catalysed by phosphate acetyltransferase: pta (OIE67_14570).
(2) Acetyl phosphate <=> Acetate. ATP + Acetate <=> ADP + Acetyl phosphate (R00315, EC 2.7.2.1). Catalysed by acetate kinase: OIE67_14580, OIE67_24765, OIE67_25270.

CAM (Crassulacean acid metabolism), dark (module M00168, complete in this genome):
(1) Phosphoenolpyruvate + CO2 <=> Oxaloacetate. Orthophosphate + Oxaloacetate <=> H2O + Phosphoenolpyruvate + CO2 (R00345, EC 4.1.1.31). Catalysed by phosphoenolpyruvate carboxylase: OIE67_40710.
(2) Oxaloacetate <=> (S)-Malate. (S)-Malate + NAD+ <=> Oxaloacetate + NADH + H+ (R00342, EC 1.1.1.37). Catalysed by malate dehydrogenase: OIE67_41435.

Reductive citrate cycle (Arnon-Buchanan cycle) (module M00173, partly present):
(1) Acetyl-CoA <=> Pyruvate. 2 Reduced ferredoxin + Acetyl-CoA + CO2 + 2 H+ <=> 2 Oxidized ferredoxin + Pyruvate + CoA (R01196, EC 1.2.7.11). Catalysed by 2-oxoglutarate/2-oxoacid ferredoxin oxidoreductase subunit alpha: OIE67_44730; 2-oxoglutarate/2-oxoacid ferredoxin oxidoreductase subunit beta: OIE67_44735.
(2) Pyruvate <=> Phosphoenolpyruvate. ATP + Pyruvate + H2O <=> AMP + Phosphoenolpyruvate + Orthophosphate (R00199, EC 2.7.9.2). Catalysed by pyruvate, water dikinase: OIE67_20105. Alternatively: ATP + Pyruvate + Orthophosphate <=> AMP + Phosphoenolpyruvate + Diphosphate (R00206, EC 2.7.9.1). Catalysed by pyruvate, orthophosphate dikinase: ppdK (OIE67_34360).
(3) Phosphoenolpyruvate <=> Oxaloacetate. Reaction R00345 (OIE67_40710), as in step 1 of module M00168.
(4) Oxaloacetate <=> (S)-Malate. Reaction R00342 (OIE67_41435), as in step 2 of module M00168.
(5) (S)-Malate <=> Fumarate. (S)-Malate <=> Fumarate + H2O (R01082, EC 4.2.1.2). Catalysed by fumarate hydratase, class I: OIE67_54475; fumarate hydratase, class II: OIE67_54410.
(6) Fumarate <=> Succinate. Quinone + Succinate <=> Hydroquinone + Fumarate (R02164, EC 1.3.5.1). Catalysed by succinate dehydrogenase flavoprotein subunit: OIE67_54635, OIE67_54675; succinate dehydrogenase iron-sulfur subunit: OIE67_54630, OIE67_54680; succinate dehydrogenase cytochrome b subunit: OIE67_54670; succinate dehydrogenase flavoprotein subunit: frdA (OIE67_09155); succinate dehydrogenase iron-sulfur subunit: sdhB (OIE67_09160); succinate dehydrogenase subunit C: OIE67_09165; succinate dehydrogenase subunit D: OIE67_09170.
(7) Succinate <=> Succinyl-CoA. ATP + Succinate + CoA <=> ADP + Orthophosphate + Succinyl-CoA (R00405, EC 6.2.1.5). Catalysed by succinyl-CoA synthetase alpha subunit: sucD (OIE67_34445), sucD (OIE67_41595); succinyl-CoA synthetase beta subunit: sucC (OIE67_34450), sucC (OIE67_41600).
(8) Succinyl-CoA <=> 2-Oxoglutarate. 2 Reduced ferredoxin + Succinyl-CoA + CO2 + 2 H+ <=> 2 Oxidized ferredoxin + 2-Oxoglutarate + CoA (R01197, EC 1.2.7.11, 1.2.7.3). Catalysed by 2-oxoglutarate/2-oxoacid ferredoxin oxidoreductase subunit alpha: OIE67_44730; 2-oxoglutarate/2-oxoacid ferredoxin oxidoreductase subunit beta: OIE67_44735.
(9) 2-Oxoglutarate <=> Isocitrate. Isocitrate + NADP+ <=> 2-Oxoglutarate + CO2 + NADPH + H+ (R00267, EC 1.1.1.42). Catalysed by isocitrate dehydrogenase: OIE67_41485.
(10) Isocitrate <=> cis-Aconitate. Isocitrate <=> cis-Aconitate + H2O (R01900, EC 4.2.1.3). Catalysed by aconitate hydratase A / 2-methylisocitrate dehydratase: acnA (OIE67_07695).
(11) cis-Aconitate <=> Citrate. Citrate <=> cis-Aconitate + H2O (R01325, EC 4.2.1.3). Catalysed by aconitate hydratase A / 2-methylisocitrate dehydratase: acnA.
(12) Citrate <=> (3S)-Citryl-CoA. Reaction R01322. No gene is listed for this step.
(13) (3S)-Citryl-CoA <=> Oxaloacetate + Acetyl-CoA. Reaction R00354. No gene is listed for this step.

Reductive pentose phosphate cycle (Calvin cycle) (module M00165, partly present):
(1) CO2 + D-Ribulose 1,5-bisphosphate <=> 3-Phospho-D-glycerate. Reaction R00024. No gene is listed for this step.
(2) 3-Phospho-D-glycerate <=> 3-Phospho-D-glyceroyl phosphate. ATP + 3-Phospho-D-glycerate <=> ADP + 3-Phospho-D-glyceroyl phosphate (R01512, EC 2.7.2.3). Catalysed by phosphoglycerate kinase: OIE67_12360.
(3) 3-Phospho-D-glyceroyl phosphate <=> D-Glyceraldehyde 3-phosphate. D-Glyceraldehyde 3-phosphate + Orthophosphate + NAD+ <=> 3-Phospho-D-glyceroyl phosphate + NADH + H+ (R01061, EC 1.2.1.12). Catalysed by glyceraldehyde 3-phosphate dehydrogenase (phosphorylating): gap (OIE67_12355).
(4) D-Glyceraldehyde 3-phosphate <=> Glycerone phosphate (R01015, EC 5.3.1.1). Catalysed by triosephosphate isomerase (TIM): tpiA (OIE67_12365).
(5) D-Glyceraldehyde 3-phosphate + Glycerone phosphate <=> D-Fructose 1,6-bisphosphate. D-Fructose 1,6-bisphosphate <=> Glycerone phosphate + D-Glyceraldehyde 3-phosphate (R01068, EC 4.1.2.13). Catalysed by fructose-bisphosphate aldolase, class II: OIE67_41915, fbaA (OIE67_49030).
(6) D-Fructose 1,6-bisphosphate <=> D-Fructose 6-phosphate. D-Fructose 1,6-bisphosphate + H2O <=> D-Fructose 6-phosphate + Orthophosphate (R00762, EC 3.1.3.11). Catalysed by fructose-1,6-bisphosphatase II: glpX (OIE67_54510).
(7) D-Fructose 6-phosphate + D-Glyceraldehyde 3-phosphate <=> D-Erythrose 4-phosphate + D-Xylulose 5-phosphate. Reaction R01067 (OIE67_01845, tkt, OIE67_32955, OIE67_32960), as in step 8 of module M00004.
(8) D-Erythrose 4-phosphate + Glycerone phosphate <=> Sedoheptulose 1,7-bisphosphate. Sedoheptulose 1,7-bisphosphate <=> Glycerone phosphate + D-Erythrose 4-phosphate (R01829, EC 4.1.2.13). Catalysed by fructose-bisphosphate aldolase, class II: OIE67_41915, fbaA.
(9) From the product of step 7: D-Erythrose 4-phosphate + D-Fructose 6-phosphate <=> Sedoheptulose 7-phosphate + D-Glyceraldehyde 3-phosphate. Reaction R08575 (tal), as in step 7 of module M00004.
(10) From the product of step 8: Sedoheptulose 1,7-bisphosphate <=> Sedoheptulose 7-phosphate. Reaction R01845. No gene is listed for this step.
(11) Sedoheptulose 7-phosphate + D-Glyceraldehyde 3-phosphate <=> D-Ribose 5-phosphate + D-Xylulose 5-phosphate. Reaction R01641 (OIE67_01845, tkt, OIE67_32955, OIE67_32960), as in step 6 of module M00004.
(12) D-Ribose 5-phosphate <=> D-Ribulose 5-phosphate. Reaction R01056 (OIE67_02640, OIE67_05415), as in step 5 of module M00004.
(13) From the product of step 11: D-Xylulose 5-phosphate <=> D-Ribulose 5-phosphate. Reaction R01529 (rpe), as in step 4 of module M00004.
(14) D-Ribulose 5-phosphate <=> D-Ribulose 1,5-bisphosphate. Reaction R01523. No gene is listed for this step.

Catechol meta-cleavage, catechol => acetyl-CoA / 4-methylcatechol => propanoyl-CoA (module M00569, partly present):
(1) Catechol <=> 2-Hydroxymuconate semialdehyde. Reaction R00816. No gene is listed for this step.
(2) 2-Hydroxymuconate semialdehyde <=> 2-Hydroxymuconate. 2-Hydroxymuconate semialdehyde + NAD+ + H2O <=> 2-Hydroxymuconate + NADH + H+ (R02762, EC 1.2.1.85). Catalysed by aminomuconate-semialdehyde/2-hydroxymuconate-6-semialdehyde dehydrogenase: OIE67_45805.
(3) 2-Hydroxymuconate <=> gamma-Oxalocrotonate (R03966, EC 5.3.2.6). Catalysed by 4-oxalocrotonate tautomerase: OIE67_21830.
(4) gamma-Oxalocrotonate <=> 2-Hydroxy-2,4-pentadienoate. Reaction R02602. No gene is listed for this step.
- Alternative to steps 2-4: 2-Hydroxymuconate semialdehyde <=> 2-Hydroxy-2,4-pentadienoate. 2-Hydroxy-2,4-pentadienoate + Formate <=> 2-Hydroxymuconate semialdehyde + H2O (R02604, EC 3.7.1.9). Catalysed by 2-hydroxymuconate-semialdehyde hydrolase: OIE67_30555.
(5) 2-Hydroxy-2,4-pentadienoate <=> 4-Hydroxy-2-oxopentanoate. 2-Hydroxy-2,4-pentadienoate + H2O <=> 4-Hydroxy-2-oxopentanoate (R02601, EC 4.2.1.80). Catalysed by 2-keto-4-pentenoate hydratase: OIE67_45800.
(6) 4-Hydroxy-2-oxopentanoate <=> Pyruvate + Acetaldehyde. Acetaldehyde + Pyruvate <=> 4-Hydroxy-2-oxopentanoate (R00750, EC 4.1.3.39). Catalysed by 4-hydroxy 2-oxovalerate aldolase: dmpG (OIE67_46790).
(7) Acetaldehyde <=> Acetyl-CoA. Acetaldehyde + CoA + NAD+ <=> Acetyl-CoA + NADH + H+ (R00228, EC 1.2.1.10). Catalysed by acetaldehyde dehydrogenase: OIE67_46785.
(8) New starting compound: 4-Methylcatechol <=> 2-Hydroxy-5-methyl-cis,cis-muconic semialdehyde. Reaction R05295. No gene is listed for this step.
(9) 2-Hydroxy-5-methyl-cis,cis-muconic semialdehyde <=> 2-Hydroxy-5-methyl-cis,cis-muconate. 2-Hydroxy-5-methyl-cis,cis-muconic semialdehyde + NAD+ + H2O <=> 2-Hydroxy-5-methyl-cis,cis-muconate + NADH + H+ (R05353, EC 1.2.1.85). Catalysed by aminomuconate-semialdehyde/2-hydroxymuconate-6-semialdehyde dehydrogenase: OIE67_45805.
(10) 2-Hydroxy-5-methyl-cis,cis-muconate <=> 2-Oxo-5-methyl-cis-muconate (R05389, EC 5.3.2.6). Catalysed by 4-oxalocrotonate tautomerase: OIE67_21830.
(11) 2-Oxo-5-methyl-cis-muconate <=> 2-Hydroxy-cis-hex-2,4-dienoate. Reaction R05374. No gene is listed for this step.
- Alternative to steps 9-11: 2-Hydroxy-5-methyl-cis,cis-muconic semialdehyde <=> 2-Hydroxy-cis-hex-2,4-dienoate. 2-Hydroxy-5-methyl-cis,cis-muconic semialdehyde + H2O <=> Formate + 2-Hydroxy-cis-hex-2,4-dienoate (R05865, EC 3.7.1.9). Catalysed by 2-hydroxymuconate-semialdehyde hydrolase: OIE67_30555.
(12) 2-Hydroxy-cis-hex-2,4-dienoate <=> 4-Hydroxy-2-oxohexanoic acid. Reaction R05864. No gene is listed for this step.
(13) 4-Hydroxy-2-oxohexanoic acid <=> Pyruvate + Propanal. Reaction R05298. No gene is listed for this step.
(14) Propanal <=> Propanoyl-CoA. Reaction R09097. No gene is listed for this step.

Phenylacetate degradation, phenylaxetate => acetyl-CoA/succinyl-CoA (module M00878, partly present):
(1) Phenylacetic acid <=> Phenylacetyl-CoA. ATP + Phenylacetic acid + CoA <=> AMP + Diphosphate + Phenylacetyl-CoA (R02539, EC 6.2.1.30). Catalysed by phenylacetate-CoA ligase: paaF (OIE67_07410).
(2) Phenylacetyl-CoA <=> 2-(1,2-Epoxy-1,2-dihydrophenyl)acetyl-CoA. Phenylacetyl-CoA + Oxygen + NADPH + H+ <=> 2-(1,2-Epoxy-1,2-dihydrophenyl)acetyl-CoA + H2O + NADP+ (R09838, EC 1.14.13.149). Catalysed by ring-1,2-phenylacetyl-CoA epoxidase subunit PaaA: paaA (OIE67_23370); ring-1,2-phenylacetyl-CoA epoxidase subunit PaaB: paaB (OIE67_23365); ring-1,2-phenylacetyl-CoA epoxidase subunit PaaC: paaC (OIE67_23360); ring-1,2-phenylacetyl-CoA epoxidase subunit PaaD: paaJ (OIE67_23355); ring-1,2-phenylacetyl-CoA epoxidase subunit PaaE: paaK (OIE67_23350).
(3) 2-(1,2-Epoxy-1,2-dihydrophenyl)acetyl-CoA <=> 2-Oxepin-2(3H)-ylideneacetyl-CoA (R09837, EC 5.3.3.18). Catalysed by 2-(1,2-epoxy-1,2-dihydrophenyl)acetyl-CoA isomerase: OIE67_03745, OIE67_54925.
(4) 2-Oxepin-2(3H)-ylideneacetyl-CoA <=> 3-Oxo-5,6-dehydrosuberyl-CoA semialdehyde. 2-Oxepin-2(3H)-ylideneacetyl-CoA + H2O <=> 3-Oxo-5,6-dehydrosuberyl-CoA semialdehyde (R09836, EC 3.3.2.12). Catalysed by oxepin-CoA hydrolase / 3-oxo-5,6-dehydrosuberyl-CoA semialdehyde dehydrogenase: paaZ (OIE67_23375).
(5) 3-Oxo-5,6-dehydrosuberyl-CoA semialdehyde <=> 3-Oxo-5,6-dehydrosuberyl-CoA. 3-Oxo-5,6-dehydrosuberyl-CoA semialdehyde + NADP+ + H2O <=> 3-Oxo-5,6-dehydrosuberyl-CoA + NADPH + H+ (R09820, EC 1.2.1.91). Catalysed by oxepin-CoA hydrolase / 3-oxo-5,6-dehydrosuberyl-CoA semialdehyde dehydrogenase: paaZ.
(6) 3-Oxo-5,6-dehydrosuberyl-CoA <=> 5-Carboxy-2-pentenoyl-CoA. 3-Oxo-5,6-dehydrosuberyl-CoA + CoA <=> 5-Carboxy-2-pentenoyl-CoA + Acetyl-CoA (R09839, EC 2.3.1.223). Catalysed by 2-(1,2-epoxy-1,2-dihydrophenyl)acetyl-CoA isomerase: OIE67_03745, OIE67_54925.
(7) 5-Carboxy-2-pentenoyl-CoA <=> (3S)-3-Hydroxyadipyl-CoA. 5-Carboxy-2-pentenoyl-CoA + H2O <=> (3S)-3-Hydroxyadipyl-CoA (R06942, EC 4.2.1.17). Catalysed by enoyl-CoA hydratase: OIE67_00810, OIE67_55265.
(8) (3S)-3-Hydroxyadipyl-CoA <=> 3-Oxoadipyl-CoA. (3S)-3-Hydroxyadipyl-CoA + NAD+ <=> 3-Oxoadipyl-CoA + NADH + H+ (R06941, EC 1.1.1.157). Catalysed by 3-hydroxybutyryl-CoA dehydrogenase: OIE67_07420, OIE67_22440.
(9) 3-Oxoadipyl-CoA <=> Succinyl-CoA. Succinyl-CoA + Acetyl-CoA <=> CoA + 3-Oxoadipyl-CoA (R00829, EC 2.3.1.16). Catalysed by acetyl-CoA acyltransferase: OIE67_00540, OIE67_36035, OIE67_42460, OIE67_07760, OIE67_25990.

Formaldehyde assimilation, serine pathway (module M00346, partly present):
(1) Glycine <=> L-Serine. 5,10-Methylenetetrahydrofolate + Glycine + H2O <=> Tetrahydrofolate + L-Serine (R00945, EC 2.1.2.1). Catalysed by glycine hydroxymethyltransferase: OIE67_08050, OIE67_37890.
(2) L-Serine <=> Hydroxypyruvate. L-Serine + Glyoxylate <=> Hydroxypyruvate + Glycine (R00588, EC 2.6.1.45). Catalysed by alanine-glyoxylate transaminase / serine-glyoxylate transaminase / serine-pyruvate transaminase: OIE67_32660.
(3) Hydroxypyruvate <=> D-Glycerate. Reaction R01388. No gene is listed for this step.
(4) D-Glycerate <=> 2-Phospho-D-glycerate. D-Glycerate + ATP <=> 2-Phospho-D-glycerate + ADP (R08572, EC 2.7.1.165). Catalysed by glycerate 2-kinase: OIE67_28630.
(5) 2-Phospho-D-glycerate <=> Phosphoenolpyruvate. 2-Phospho-D-glycerate <=> Phosphoenolpyruvate + H2O (R00658, EC 4.2.1.11). Catalysed by enolase 1/2/3: eno (OIE67_44120), eno (OIE67_54055).
(6) Phosphoenolpyruvate <=> Oxaloacetate. Reaction R00345 (OIE67_40710), as in step 1 of module M00168.
(7) Oxaloacetate <=> (S)-Malate. Reaction R00342 (OIE67_41435), as in step 2 of module M00168.
(8) (S)-Malate <=> L-Malyl-CoA. Reaction R01256. No gene is listed for this step.
(9) L-Malyl-CoA <=> Glyoxylate. Reaction R00473. No gene is listed for this step.
(10) Glyoxylate <=> Glycine. Reaction R00588 (OIE67_32660), as in step 2 of module M00346.

F420 biosynthesis, archaea (module M00378, partly present):
(1) 5-Amino-6-(1-D-ribitylamino)uracil <=> 5-Amino-5-(4-hydroxybenzyl)-6-(D-ribitylimino)-5,6-dihydrouracil. 5-Amino-6-(1-D-ribitylamino)uracil + L-Tyrosine + S-Adenosyl-L-methionine <=> 5-Amino-5-(4-hydroxybenzyl)-6-(D-ribitylimino)-5,6-dihydrouracil + Iminoglycine + L-Methionine + 5'-Deoxyadenosine (R12161, EC 2.5.1.147). Catalysed by FO synthase: OIE67_40380.
(2) 5-Amino-5-(4-hydroxybenzyl)-6-(D-ribitylimino)-5,6-dihydrouracil <=> 7,8-Didemethyl-8-hydroxy-5-deazariboflavin. 5-Amino-5-(4-hydroxybenzyl)-6-(D-ribitylimino)-5,6-dihydrouracil + S-Adenosyl-L-methionine <=> 7,8-Didemethyl-8-hydroxy-5-deazariboflavin + Ammonia + L-Methionine + 5'-Deoxyadenosine (R12162, EC 4.3.1.32). Catalysed by FO synthase: OIE67_40380.
(3) New starting compound: (2S)-2-Phospholactate <=> (2S)-Lactyl-2-diphospho-5'-guanosine. (2S)-2-Phospholactate + GTP <=> (2S)-Lactyl-2-diphospho-5'-guanosine + Diphosphate (R09397, EC 2.7.7.68). Catalysed by 2-phospho-L-lactate/phosphoenolpyruvate guanylyltransferase: cofC (OIE67_01325).
(4) (2S)-Lactyl-2-diphospho-5'-guanosine + 7,8-Didemethyl-8-hydroxy-5-deazariboflavin <=> Coenzyme F420-0. 7,8-Didemethyl-8-hydroxy-5-deazariboflavin + (2S)-Lactyl-2-diphospho-5'-guanosine <=> Coenzyme F420-0 + GMP (R09398, EC 2.7.8.28). Catalysed by LPPG:FO 2-phospho-L-lactate transferase: cofD (OIE67_40360).
(5) Coenzyme F420-0 <=> Coenzyme F420-1. Coenzyme F420-0 + GTP + L-Glutamate <=> Coenzyme F420-1 + GDP + Orthophosphate (R09399, EC 6.3.2.31). Catalysed by dehydro coenzyme F420 reductase / coenzyme F420-0:L-glutamate ligase / coenzyme F420-1:gamma-L-glutamate ligase: OIE67_40365.
(6) Coenzyme F420-1 <=> Coenzyme F420. Coenzyme F420-1 + GTP + L-Glutamate <=> Coenzyme F420 + GDP + Orthophosphate (R09400, EC 6.3.2.34). Catalysed by dehydro coenzyme F420 reductase / coenzyme F420-0:L-glutamate ligase / coenzyme F420-1:gamma-L-glutamate ligase: OIE67_40365.

Xylene degradation, xylene => methylbenzoate (module M00537, partly present):
(1) p-Xylene <=> 4-Methylbenzyl alcohol. Reaction R05288. No gene is listed for this step.
(2) 4-Methylbenzyl alcohol <=> p-Tolualdehyde. 4-Methylbenzyl alcohol + NAD+ <=> p-Tolualdehyde + NADH + H+ (R05282, EC 1.1.1.90). Catalysed by aryl-alcohol dehydrogenase: OIE67_13940.
(3) p-Tolualdehyde <=> Toluate. p-Tolualdehyde + NADP+ + H2O <=> Toluate + NADPH + H+ (R05289, EC 1.2.1.28). Catalysed by benzaldehyde dehydrogenase (NAD): OIE67_41520.
(4) New starting compound: o-Xylene <=> 2-Methylbenzyl alcohol. Reaction R05442. No gene is listed for this step.
(5) 2-Methylbenzyl alcohol <=> 2-Methylbenzaldehyde. 2-Methylbenzyl alcohol + NAD+ <=> 2-Methylbenzaldehyde + NADH + H+ (R05348, EC 1.1.1.90). Catalysed by aryl-alcohol dehydrogenase: OIE67_13940.
(6) 2-Methylbenzaldehyde <=> o-Toluate. 2-Methylbenzaldehyde + NADP+ + H2O <=> o-Toluate + NADPH + H+ (R05663, EC 1.2.1.28). Catalysed by benzaldehyde dehydrogenase (NAD): OIE67_41520.
(7) New starting compound: m-Xylene <=> 3-Methylbenzyl alcohol. Reaction R05443. No gene is listed for this step.
(8) 3-Methylbenzyl alcohol <=> 3-Methylbenzaldehyde. 3-Methylbenzyl alcohol + NAD+ <=> 3-Methylbenzaldehyde + NADH + H+ (R05347, EC 1.1.1.90). Catalysed by aryl-alcohol dehydrogenase: OIE67_13940.
(9) 3-Methylbenzaldehyde <=> m-Methylbenzoate. 3-Methylbenzaldehyde + NADP+ + H2O <=> m-Methylbenzoate + NADPH + H+ (R05664, EC 1.2.1.28). Catalysed by benzaldehyde dehydrogenase (NAD): OIE67_41520.

Trans-cinnamate degradation, trans-cinnamate => acetyl-CoA (module M00545, partly present):
(1) trans-Cinnamate <=> cis-3-(3-Carboxyethenyl)-3,5-cyclohexadiene-1,2-diol. trans-Cinnamate + Oxygen + NADH + H+ <=> cis-3-(3-Carboxyethenyl)-3,5-cyclohexadiene-1,2-diol + NAD+ (R06783, EC 1.14.12.19). Catalysed by 3-phenylpropionate/trans-cinnamate dioxygenase ferredoxin reductase component: OIE67_28595, OIE67_34315; 3-phenylpropionate/trans-cinnamate dioxygenase ferredoxin component: OIE67_12555.
(2) cis-3-(3-Carboxyethenyl)-3,5-cyclohexadiene-1,2-diol <=> trans-2,3-Dihydroxycinnamate. Reaction R06785. No gene is listed for this step.
(3) From the substrate of step 1: trans-Cinnamate => trans-3-Hydroxycinnamate. Reaction R06781. No gene is listed for this step.
(4) trans-3-Hydroxycinnamate <=> trans-2,3-Dihydroxycinnamate. trans-3-Hydroxycinnamate + Oxygen + NADH + H+ <=> trans-2,3-Dihydroxycinnamate + H2O + NAD+ (R06787, EC 1.14.13.127). Catalysed by 3-(3-hydroxy-phenyl)propionate hydroxylase: OIE67_07430, OIE67_20185.
(5) trans-2,3-Dihydroxycinnamate <=> 2-Hydroxy-6-ketononatrienedioate. Reaction R06788. No gene is listed for this step.
(6) 2-Hydroxy-6-ketononatrienedioate <=> 2-Hydroxy-2,4-pentadienoate. Reaction R06789. No gene is listed for this step.
(7) 2-Hydroxy-2,4-pentadienoate <=> 4-Hydroxy-2-oxopentanoate. Reaction R02601 (OIE67_45800), as in step 5 of module M00569.
(8) 4-Hydroxy-2-oxopentanoate <=> Acetaldehyde. Reaction R00750 (dmpG), as in step 6 of module M00569.
(9) Acetaldehyde <=> Acetyl-CoA. Reaction R00228 (OIE67_46785), as in step 7 of module M00569.

Lysine degradation, bacteria, L-lysine => succinate (module M00956, partly present):
(1) L-Lysine <=> Cadaverine. Reaction R00462. No gene is listed for this step.
(2) Cadaverine <=> 5-Aminopentanal. Reaction R12214. No gene is listed for this step.
(3) 5-Aminopentanal <=> 5-Aminopentanoate. 5-Aminopentanal + NAD+ + H2O <=> 5-Aminopentanoate + NADH + H+ (R12215, EC 1.2.1.19). Catalysed by aminobutyraldehyde dehydrogenase: OIE67_37170.
(4) 5-Aminopentanoate <=> 5-Oxopentanoate. 5-Aminopentanoate + 2-Oxoglutarate <=> 5-Oxopentanoate + L-Glutamate (R02274, EC 2.6.1.48). Catalysed by 4-aminobutyrate aminotransferase / (S)-3-amino-2-methylpropionate transaminase / 5-aminovalerate transaminase: gabT (OIE67_36515).
(5) 5-Oxopentanoate <=> Glutarate. 5-Oxopentanoate + NAD+ + H2O <=> Glutarate + NADH + H+ (R02401, EC 1.2.1.20). Catalysed by succinate-semialdehyde dehydrogenase / glutarate-semialdehyde dehydrogenase: OIE67_04330, OIE67_16355, OIE67_30515, OIE67_41870, OIE67_49950.
(6) Glutarate + 2-Oxoglutarate <=> (S)-2-Hydroxyglutarate + Succinate. Reaction R12216. No gene is listed for this step.
(7) (S)-2-Hydroxyglutarate <=> 2-Oxoglutarate. (S)-2-Hydroxyglutarate + Quinone <=> 2-Oxoglutarate + Hydroquinone (R12217, EC 1.1.5.13). Catalysed by (S)-2-hydroxyglutarate dehydrogenase: lhgO (OIE67_51925).

Assimilatory sulfate reduction, sulfate => H2S (module M00176, partly present):
(1) Sulfate <=> Adenylyl sulfate. ATP + Sulfate <=> Diphosphate + Adenylyl sulfate (R00529, EC 2.7.7.4). Catalysed by sulfate adenylyltransferase subunit 2: cysD (OIE67_53960); sulfate adenylyltransferase: cysC (OIE67_54025).
(2) Adenylyl sulfate <=> 3'-Phosphoadenylyl sulfate. Reaction R00509. No gene is listed for this step.
(3) 3'-Phosphoadenylyl sulfate <=> Sulfite. Thioredoxin + 3'-Phosphoadenylyl sulfate <=> Thioredoxin disulfide + Sulfite + Adenosine 3',5'-bisphosphate (R02021, EC 1.8.4.8). Catalysed by phosphoadenosine phosphosulfate reductase: OIE67_08015.
(4) Sulfite <=> Hydrogen sulfide. Hydrogen sulfide + 6 Oxidized ferredoxin + 3 H2O <=> Sulfite + 6 Reduced ferredoxin + 6 H+ (R00859, EC 1.8.7.1). Catalysed by sulfite reductase (ferredoxin): OIE67_08025.

Toluene degradation, toluene => benzoate (module M00538, partly present):
(1) Toluene <=> Benzyl alcohol. Reaction R02550. No gene is listed for this step.
(2) Benzyl alcohol <=> Benzaldehyde. Benzyl alcohol + NAD+ <=> Benzaldehyde + NADH + H+ (R01763, EC 1.1.1.90). Catalysed by aryl-alcohol dehydrogenase: OIE67_13940.
(3) Benzaldehyde <=> Benzoate. Benzaldehyde + NAD+ + H2O <=> Benzoate + NADH + H+ (R01419, EC 1.2.1.28). Catalysed by benzaldehyde dehydrogenase (NAD): OIE67_41520.

Catechol ortho-cleavage, catechol => 3-oxoadipate (module M00568, partly present):
(1) Catechol <=> cis,cis-Muconate. Catechol + Oxygen <=> cis,cis-Muconate (R00817, EC 1.13.11.1). Catalysed by catechol 1,2-dioxygenase: OIE67_52420.
(2) cis,cis-Muconate <=> (S)-5-Oxo-2,5-dihydrofuran-2-acetate. Reaction R06989. No gene is listed for this step.
(3) (S)-5-Oxo-2,5-dihydrofuran-2-acetate <=> 2-Oxo-2,3-dihydrofuran-5-acetate. Reaction R06990. No gene is listed for this step.
(4) 2-Oxo-2,3-dihydrofuran-5-acetate <=> 3-Oxoadipate. 2-Oxo-2,3-dihydrofuran-5-acetate + H2O <=> 3-Oxoadipate (R02991, EC 3.1.1.24). Catalysed by 3-oxoadipate enol-lactonase / 4-carboxymuconolactone decarboxylase: pcaC (OIE67_32375).

Further reactions:
- Acetyl-CoA <=> Malonyl-CoA. ATP + Acetyl-CoA + HCO3- <=> ADP + Orthophosphate + Malonyl-CoA (R00742, EC 6.4.1.2). Catalysed by acetyl-CoA carboxylase, biotin carboxylase subunit: OIE67_00140; acetyl-CoA carboxylase biotin carboxyl carrier protein: OIE67_00145; acetyl-CoA/propionyl-CoA/long-chain acyl-CoA carboxylase, biotin carboxylase, biotin carboxyl carrier protein: OIE67_40955; acetyl-CoA/propionyl-CoA carboxylase carboxyl transferase subunit: OIE67_06700, OIE67_22425.
- 3-Hydroxypropionyl-CoA <=> Propenoyl-CoA. 3-Hydroxypropionyl-CoA <=> Propenoyl-CoA + H2O (R03045, EC 4.2.1.17). Catalysed by enoyl-CoA hydratase: OIE67_00810, OIE67_55265.
- Propanoyl-CoA <=> (S)-Methylmalonyl-CoA. ATP + Propanoyl-CoA + HCO3- <=> ADP + Orthophosphate + (S)-Methylmalonyl-CoA (R01859, EC 6.4.1.3). Catalysed by acetyl-CoA/propionyl-CoA/long-chain acyl-CoA carboxylase, biotin carboxylase, biotin carboxyl carrier protein: OIE67_40955; acetyl-CoA/propionyl-CoA carboxylase carboxyl transferase subunit: OIE67_06700, OIE67_22425; propionyl-CoA/long-chain acyl-CoA carboxylase carboxyl transferase subunit: OIE67_40725; acyl-CoA carboxylase epsilon subunit: OIE67_40730.
- (S)-Methylmalonyl-CoA <=> (R)-Methylmalonyl-CoA. (R)-Methylmalonyl-CoA <=> (S)-Methylmalonyl-CoA (R02765, EC 5.1.99.1). Catalysed by methylmalonyl-CoA/ethylmalonyl-CoA epimerase: OIE67_05135, mce (OIE67_37745).
- (R)-Methylmalonyl-CoA <=> Succinyl-CoA (R00833, EC 5.4.99.2). Catalysed by methylmalonyl-CoA mutase: scpA (OIE67_26635), OIE67_26640.
- 3-Methylfumaryl-CoA <=> (3S)-Citramalyl-CoA. 3-Methylfumaryl-CoA + H2O <=> (3S)-Citramalyl-CoA (R09282, EC 4.2.1.153). Catalysed by 3-methylfumaryl-CoA hydratase: OIE67_31995.
- Crotonoyl-CoA <=> (S)-3-Hydroxybutanoyl-CoA. (S)-3-Hydroxybutanoyl-CoA <=> Crotonoyl-CoA + H2O (R03026, EC 4.2.1.17). Catalysed by enoyl-CoA hydratase: OIE67_00810, OIE67_55265.
- Acetoacetyl-CoA <=> Acetyl-CoA. 2 Acetyl-CoA <=> CoA + Acetoacetyl-CoA (R00238, EC 2.3.1.16, 2.3.1.9). Catalysed by acetyl-CoA C-acetyltransferase: OIE67_00290, OIE67_00540, OIE67_19760, OIE67_36035, OIE67_37740, OIE67_39830, OIE67_42460, OIE67_54125; acetyl-CoA acyltransferase: OIE67_00540, OIE67_36035, OIE67_42460, OIE67_07760, OIE67_25990.
- (2S)-Ethylmalonyl-CoA <=> (2R)-Ethylmalonyl-CoA (R09979, EC 5.1.99.1). Catalysed by methylmalonyl-CoA/ethylmalonyl-CoA epimerase: OIE67_05135, mce.
- Oxaloacetate + Acetyl-CoA <=> Citrate. Citrate + CoA <=> Acetyl-CoA + H2O + Oxaloacetate (R00351, EC 2.3.3.1, 2.3.3.3, 2.3.3.5). Catalysed by citrate synthase: OIE67_08860, OIE67_17275, OIE67_25505, OIE67_42530; 2-methylcitrate synthase: OIE67_41495; citrate (Re)-synthase: OIE67_08855.
